Biosynthesis of nucleotide sugars - Sediminicoccus rosea
KEGG pathway srf01250
Organism: Sediminicoccus rosea (Prokaryotes > Bacteria > Alphaproteobacteria > Sediminicoccus)
Derived from the reference map by orthology, which does not show that the pathway is active here.
Class: Pathway map

UDP-MurNAc biosynthesis, Fru-6P => UDP-MurNAc (module M00995, complete in this genome):
1) D-Fructose 6-phosphate => D-Glucosamine 6-phosphate. L-Glutamine + D-Fructose 6-phosphate <=> L-Glutamate + D-Glucosamine 6-phosphate (R00768, EC 2.6.1.16). Catalysed by glutamine---fructose-6-phosphate transaminase (isomerizing): glmS (LHU95_03675).
2) D-Glucosamine 6-phosphate => alpha-D-Glucosamine 1-phosphate. alpha-D-Glucosamine 1-phosphate <=> D-Glucosamine 6-phosphate (R02060, EC 5.4.2.10). Catalysed by phosphoglucosamine mutase: glmM (LHU95_13590).
3) alpha-D-Glucosamine 1-phosphate => N-Acetyl-alpha-D-glucosamine 1-phosphate. Acetyl-CoA + alpha-D-Glucosamine 1-phosphate <=> CoA + N-Acetyl-alpha-D-glucosamine 1-phosphate (R05332, EC 2.3.1.157). Catalysed by bifunctional UDP-N-acetylglucosamine pyrophosphorylase / glucosamine-1-phosphate N-acetyltransferase: glmU (LHU95_01415).
4) N-Acetyl-alpha-D-glucosamine 1-phosphate => UDP-N-acetyl-alpha-D-glucosamine. UTP + N-Acetyl-alpha-D-glucosamine 1-phosphate <=> Diphosphate + UDP-N-acetyl-alpha-D-glucosamine (R00416, EC 2.7.7.23). Catalysed by bifunctional UDP-N-acetylglucosamine pyrophosphorylase / glucosamine-1-phosphate N-acetyltransferase: glmU.
5) UDP-N-acetyl-alpha-D-glucosamine => UDP-N-acetyl-3-(1-carboxyvinyl)-D-glucosamine. Phosphoenolpyruvate + UDP-N-acetyl-alpha-D-glucosamine <=> UDP-N-acetyl-3-(1-carboxyvinyl)-D-glucosamine + Orthophosphate (R00660, EC 2.5.1.7). Catalysed by UDP-N-acetylglucosamine 1-carboxyvinyltransferase: murA (LHU95_13165).
6) UDP-N-acetyl-3-(1-carboxyvinyl)-D-glucosamine => UDP-N-acetylmuramate. UDP-N-acetylmuramate + NAD+ <=> UDP-N-acetyl-3-(1-carboxyvinyl)-D-glucosamine + NADH + H+ (R03191, EC 1.3.1.98). Catalysed by UDP-N-acetylmuramate dehydrogenase: murB (LHU95_05685). Alternatively: UDP-N-acetylmuramate + NADP+ <=> UDP-N-acetyl-3-(1-carboxyvinyl)-D-glucosamine + NADPH + H+ (R03192, EC 1.3.1.98). Catalysed by UDP-N-acetylmuramate dehydrogenase: murB.

ADP-LDmanHep biosynthesis, sedoheptulose-7P => ADP-LDmanHep (module M00064, complete in this genome):
1) Sedoheptulose 7-phosphate <=> D-glycero-beta-D-manno-Heptose 7-phosphate (R05645, EC 5.3.1.28). Catalysed by D-sedoheptulose 7-phosphate isomerase: LHU95_21845.
2) D-glycero-beta-D-manno-Heptose 7-phosphate => D-glycero-beta-D-manno-Heptose 1,7-bisphosphate. ATP + D-glycero-beta-D-manno-Heptose 7-phosphate <=> ADP + D-glycero-beta-D-manno-Heptose 1,7-bisphosphate (R05646, EC 2.7.1.167). Catalysed by D-beta-D-heptose 7-phosphate kinase / D-beta-D-heptose 1-phosphate adenosyltransferase: rfaE1 (LHU95_11445), LHU95_23195.
3) D-glycero-beta-D-manno-Heptose 1,7-bisphosphate => D-glycero-beta-D-manno-Heptose 1-phosphate. D-glycero-beta-D-manno-Heptose 1,7-bisphosphate + H2O <=> D-glycero-beta-D-manno-Heptose 1-phosphate + Orthophosphate (R05647, EC 3.1.3.82). Catalysed by D-glycero-D-manno-heptose 1,7-bisphosphate phosphatase: LHU95_00230.
4) D-glycero-beta-D-manno-Heptose 1-phosphate => ADP-D-glycero-beta-D-manno-heptose. ATP + D-glycero-beta-D-manno-Heptose 1-phosphate <=> Diphosphate + ADP-D-glycero-beta-D-manno-heptose (R05644, EC 2.7.7.70). Catalysed by D-beta-D-heptose 7-phosphate kinase / D-beta-D-heptose 1-phosphate adenosyltransferase: rfaE1, LHU95_23195.
5) ADP-D-glycero-beta-D-manno-heptose <=> ADP-L-glycero-beta-D-manno-heptose (R05176, EC 5.1.3.20). Catalysed by ADP-L-glycero-D-manno-heptose 6-epimerase: rfaD (LHU95_11335).

dTDP-L-Rha biosynthesis, Glc-1P => dTDP-L-Rha (module M00793, complete in this genome):
1) D-Glucose 1-phosphate => dTDP-glucose. dTTP + D-Glucose 1-phosphate <=> Diphosphate + dTDP-glucose (R02328, EC 2.7.7.24). Catalysed by glucose-1-phosphate thymidylyltransferase: rfbA (LHU95_06195).
2) dTDP-glucose => dTDP-4-oxo-6-deoxy-D-glucose. dTDP-glucose <=> dTDP-4-oxo-6-deoxy-D-glucose + H2O (R06513, EC 4.2.1.46). Catalysed by dTDP-glucose 4,6-dehydratase: rfbB (LHU95_06200), LHU95_21840.
3) dTDP-4-oxo-6-deoxy-D-glucose <=> dTDP-4-dehydro-beta-L-rhamnose (R06514, EC 5.1.3.13). Catalysed by dTDP-4-dehydrorhamnose 3,5-epimerase: rfbC (LHU95_01735), rfbC (LHU95_05600), rfbC (LHU95_06190).
4) dTDP-4-dehydro-beta-L-rhamnose => dTDP-L-rhamnose. dTDP-L-rhamnose + NADP+ <=> dTDP-4-dehydro-beta-L-rhamnose + NADPH + H+ (R02777, EC 1.1.1.133). Catalysed by dTDP-4-dehydrorhamnose reductase: LHU95_05645, rfbD (LHU95_06185).

GDP-Man biosynthesis, Fru-6P => GDP-Man (module M01000, complete in this genome):
1) D-Fructose 6-phosphate <=> D-Mannose 6-phosphate. D-Mannose 6-phosphate <=> D-Fructose 6-phosphate (R00772, EC 5.3.1.8). Catalysed by mannose-1-phosphate guanylyltransferase / mannose-6-phosphate isomerase: LHU95_05485.
2) D-Mannose 6-phosphate <=> D-Mannose 1-phosphate (R01818, EC 5.4.2.8). Catalysed by phosphomannomutase: LHU95_00445.
3) D-Mannose 1-phosphate => GDP-mannose. GTP + D-Mannose 1-phosphate <=> Diphosphate + GDP-mannose (R00885, EC 2.7.7.13). Catalysed by mannose-1-phosphate guanylyltransferase: LHU95_05655; mannose-1-phosphate guanylyltransferase / mannose-6-phosphate isomerase: LHU95_05485.

UDP-GlcA/GalA biosynthesis, UDP-Glc => UDP-GlcA => UDP-GalA (module M00999, complete in this genome):
1) UDP-glucose => UDP-glucuronate. UDP-glucose + H2O + 2 NAD+ <=> UDP-glucuronate + 2 NADH + 2 H+ (R00286, EC 1.1.1.22). Catalysed by UDPglucose 6-dehydrogenase: LHU95_00450.
2) UDP-glucuronate <=> UDP-D-galacturonate (R01385, EC 5.1.3.6). Catalysed by UDP-glucuronate 4-epimerase: LHU95_10285.

UDP-ManNAcA biosynthesis, UDP-GlcNAc => UDP-ManNAcA (module M01014, complete in this genome):
1) UDP-N-acetyl-alpha-D-glucosamine <=> UDP-N-acetyl-D-mannosamine (R00420, EC 5.1.3.14). Catalysed by UDP-N-acetylglucosamine 2-epimerase (non-hydrolysing): wecB (LHU95_00025).
2) UDP-N-acetyl-D-mannosamine => UDP-N-acetyl-D-mannosaminouronate. UDP-N-acetyl-D-mannosamine + 2 NAD+ + H2O <=> UDP-N-acetyl-D-mannosaminouronate + 2 NADH + 2 H+ (R03317, EC 1.1.1.336). Catalysed by UDP-N-acetyl-D-mannosaminuronic acid dehydrogenase: wecC (LHU95_14350).

CMP-KDO biosynthesis, ribulose-5P => CMP-KDO (module M00063, partly present):
1) D-Ribulose 5-phosphate => D-Arabinose 5-phosphate. D-Arabinose 5-phosphate <=> D-Ribulose 5-phosphate (R01530, EC 5.3.1.13). Catalysed by arabinose-5-phosphate isomerase: LHU95_07975.
2) D-Arabinose 5-phosphate => 3-Deoxy-D-manno-octulosonate 8-phosphate. 3-Deoxy-D-manno-octulosonate 8-phosphate + Orthophosphate <=> Phosphoenolpyruvate + D-Arabinose 5-phosphate + H2O (R03254, EC 2.5.1.55). Catalysed by 2-dehydro-3-deoxyphosphooctonate aldolase (KDO 8-P synthase): kdsA (LHU95_11820).
3) 3-Deoxy-D-manno-octulosonate 8-phosphate => 3-Deoxy-D-manno-octulosonate. Reaction R03350. No gene is listed for this step.
4) 3-Deoxy-D-manno-octulosonate => CMP-3-deoxy-D-manno-octulosonate. CTP + 3-Deoxy-D-manno-octulosonate <=> Diphosphate + CMP-3-deoxy-D-manno-octulosonate (R03351, EC 2.7.7.38). Catalysed by 3-deoxy-manno-octulosonate cytidylyltransferase (CMP-KDO synthetase): LHU95_03040.

UDP-MurNAc biosynthesis, anhMurNAc => UDP-MurNAc (module M00996, partly present):
1) 1,6-Anhydro-N-acetyl-beta-muramate => N-Acetylmuramic acid 6-phosphate. ATP + 1,6-Anhydro-N-acetyl-beta-muramate + H2O <=> ADP + N-Acetylmuramic acid 6-phosphate (R12755, EC 2.7.1.170). Catalysed by anhydro-N-acetylmuramic acid kinase: LHU95_11375.
2) N-Acetylmuramic acid 6-phosphate => N-Acetylmuramate. Reaction R11785. No gene is listed for this step.
3) N-Acetylmuramate => N-Acetylmuramic acid alpha-1-phosphate. N-Acetylmuramate + ATP <=> N-Acetylmuramic acid alpha-1-phosphate + ADP (R11024, EC 2.7.1.221). Catalysed by N-acetylmuramate 1-kinase: LHU95_22465.
4) N-Acetylmuramic acid alpha-1-phosphate => UDP-N-acetylmuramate. N-Acetylmuramic acid alpha-1-phosphate + UTP <=> UDP-N-acetylmuramate + Diphosphate (R11025, EC 2.7.7.99). Catalysed by N-acetyl-alpha-D-muramate 1-phosphate uridylyltransferase: LHU95_22470.

UDP-Glc biosynthesis, Glc => UDP-Glc (module M00549, partly present):
1) alpha-D-Glucose => alpha-D-Glucose 6-phosphate. ATP + alpha-D-Glucose <=> ADP + alpha-D-Glucose 6-phosphate (R01786, EC 2.7.1.2). Catalysed by glucokinase: LHU95_17530.
2) alpha-D-Glucose 6-phosphate => D-Glucose 1-phosphate. Reaction R00959. No gene is listed for this step.
3) D-Glucose 1-phosphate => UDP-glucose. UTP + D-Glucose 1-phosphate <=> Diphosphate + UDP-glucose (R00289, EC 2.7.7.9). Catalysed by UTP--glucose-1-phosphate uridylyltransferase: galU (LHU95_00455).

GDP-DDmanHep biosynthesis, sedoheptulose-7P => GDP-DDmanHep (module M01028, partly present):
1) Sedoheptulose 7-phosphate <=> D-glycero-alpha-D-manno-Heptose 7-phosphate (R09769, EC 5.3.1.28). Catalysed by D-sedoheptulose 7-phosphate isomerase: LHU95_21845.
2) D-glycero-alpha-D-manno-Heptose 7-phosphate => D-glycero-alpha-D-manno-Heptose 1,7-bisphosphate. Reaction R09770. No gene is listed for this step.
3) D-glycero-alpha-D-manno-Heptose 1,7-bisphosphate => D-glycero-alpha-D-manno-Heptose 1-phosphate. D-glycero-alpha-D-manno-Heptose 1,7-bisphosphate + H2O <=> D-glycero-alpha-D-manno-Heptose 1-phosphate + Orthophosphate (R09771, EC 3.1.3.83). Catalysed by D-glycero-D-manno-heptose 1,7-bisphosphate phosphatase: LHU95_00230.
4) D-glycero-alpha-D-manno-Heptose 1-phosphate => GDP-D-glycero-alpha-D-manno-heptose. Reaction R09772. No gene is listed for this step.

CDP-Abe biosynthesis, Glc-1P => CDP-Abe (module M01030, partly present):
1) D-Glucose 1-phosphate => CDP-glucose. CTP + D-Glucose 1-phosphate <=> Diphosphate + CDP-glucose (R00956, EC 2.7.7.33). Catalysed by glucose-1-phosphate cytidylyltransferase: rfbF (LHU95_01720), rfbF (LHU95_05585).
2) CDP-glucose => CDP-4-dehydro-6-deoxy-D-glucose. CDP-glucose <=> CDP-4-dehydro-6-deoxy-D-glucose + H2O (R02426, EC 4.2.1.45). Catalysed by CDP-glucose 4,6-dehydratase: rfbG (LHU95_01725), rfbG (LHU95_05590).
3) CDP-4-dehydro-6-deoxy-D-glucose => CDP-4-dehydro-3,6-dideoxy-D-glucose. Reaction R03391 or R03392. No gene is listed for this step.
4) CDP-4-dehydro-3,6-dideoxy-D-glucose => CDP-abequose. Reaction R08711. No gene is listed for this step.

Further reactions:
- UDP-2-acetamido-2-deoxy-alpha-D-ribo-hex-3-uluronate => UDP-2-acetamido-3-amino-2,3-dideoxy-alpha-D-glucuronate. UDP-2-acetamido-2-deoxy-alpha-D-ribo-hex-3-uluronate + L-Glutamate <=> UDP-2-acetamido-3-amino-2,3-dideoxy-alpha-D-glucuronate + 2-Oxoglutarate (R10141, EC 2.6.1.98). Catalysed by UDP-2-acetamido-2-deoxy-ribo-hexuluronate aminotransferase: LHU95_21645.
- GDP-mannose => GDP-4-dehydro-6-deoxy-D-mannose. GDP-mannose <=> GDP-4-dehydro-6-deoxy-D-mannose + H2O (R00888, EC 4.2.1.47). Catalysed by GDPmannose 4,6-dehydratase: gmd (LHU95_00875), LHU95_02080.
- UDP-glucose <=> UDP-alpha-D-galactose (R00291, EC 5.1.3.2). Catalysed by UDP-glucose 4-epimerase: LHU95_04435, galE (LHU95_07335), LHU95_08650, LHU95_21495.
- D-Glucose 1-phosphate => ADP-glucose. ATP + D-Glucose 1-phosphate <=> Diphosphate + ADP-glucose (R00948, EC 2.7.7.27). Catalysed by glucose-1-phosphate adenylyltransferase: glgC (LHU95_14240).
- alpha-D-Glucose 6-phosphate <=> D-Fructose 6-phosphate (R13199, EC 5.3.1.9). Catalysed by glucose-6-phosphate isomerase: pgi (LHU95_12080).
- N-Acetyl-D-glucosamine => N-Acetyl-alpha-D-glucosamine 1-phosphate. N-Acetyl-D-glucosamine + ATP <=> N-Acetyl-alpha-D-glucosamine 1-phosphate + ADP (R08968, EC 2.7.1.162, 2.7.1.-). Catalysed by N-acetylmuramate 1-kinase: LHU95_22465.
- D-Fructose => D-Fructose 6-phosphate. ATP + D-Fructose <=> ADP + D-Fructose 6-phosphate (R00760, EC 2.7.1.4). Catalysed by fructokinase: LHU95_10610.

Modules complete in this genome:
- ADP-LDmanHep biosynthesis, sedoheptulose-7P => ADP-LDmanHep (M00064)
- dTDP-L-Rha biosynthesis, Glc-1P => dTDP-L-Rha (M00793)
- UDP-GlcNAc biosynthesis, prokaryotes, Fru-6P => UDP-GlcNAc (M00909)
- UDP-MurNAc biosynthesis, Fru-6P => UDP-MurNAc (M00995)
- UDP-GlcA/GalA biosynthesis, UDP-Glc => UDP-GlcA => UDP-GalA (M00999)
- UDP-ManNAcA biosynthesis, UDP-GlcNAc => UDP-ManNAcA (M01014)
- GDP-Man biosynthesis, Fru-6P => GDP-Man (M01000)
